Pathway: Integrated stress response (ISR) signaling pathway - Shigella flexneri 8401 (serotype 5b)
KEGG pathway sfv04156
Organism: Shigella flexneri 8401 (serotype 5b) (Prokaryotes > Bacteria > Enterobacteria > Shigella)
Derived from the reference map by orthology, which does not show that the pathway is active here.
Class: Cellular Processes > Cell growth and death

Genes
- SFV_0658: tRNA-Met [K14230]
- SFV_0662: tRNA-Met [K14230]
- SFV_0732: tRNA-Met [K14230]
- SFV_1364: tRNA-Met [K14230]
- SFV_1539: tRNA-Met [K14230]
- SFV_1891: tRNA-Met [K14230]
- SFV_2033: tRNA-Met [K14230]
- SFV_2700: tRNA-Met [K14230]
- SFV_2846: tRNA-Met [K14230]
- SFV_2893: tRNA-Met [K14230]
- SFV_2894: tRNA-Met [K14230]
- SFV_3110: tRNA-Met [K14230]
- SFV_3201: tRNA-Met [K14230]
- dnaK (SFV_0012): chaperone Hsp70 [K04043]
- mopA (SFV_4299): GroEL [K04077; EC 5.6.1.7]
- chaC (SFV_1234): cation transport regulator [K07232; EC 4.3.2.7]
